Starch and sucrose metabolism in Lactobacillus gastricus PS3
Subsystem of AGORA 1.03 Lactobacillus gastricus PS3, a genome-scale metabolic model of Lactobacillus gastricus PS3. It holds 17 reactions and 9 genes.

1. 1,4-beta-D-Glucan glucohydrolase, EC 3.2.1.21, 3.2.1.74
   cellobiose + H2O => 2 D-glucose  (cytosol)

2. Maltose phosphorylase
   Maltose + phosphate <=> beta D-Glucose 1-phosphate + D-glucose  (cytosol)
   Genes: g.24613.CDS.875 and g.24613.CDS.875

3. alpha,alpha-Trehalose:orthophosphate beta-D-glucosyltransferase
   phosphate + Trehalose <=> beta D-Glucose 1-phosphate + D-glucose  (cytosol)
   Genes: g.24613.CDS.875 and g.24613.CDS.875

4. Maltodextrin glucosidase (dextrin)
   Dextrin + 5 H2O => 6 D-glucose  (cytosol)
   Genes: g.24613.CDS.706

5. beta-fructofuranosidase, EC 3.2.1.26
   H2O + Sucrose 6-phosphate => D-Fructose + D-Glucose 6-phosphate  (cytosol)
   Genes: g.24613.CDS.1484 or g.24613.CDS.1648

6. glycogen synthase (ADPGlc), EC 2.4.1.21
   ADP alpha-D-glucoside(2-) => ADP + Glycogen + H+  (cytosol)
   Genes: g.24613.CDS.735

7. glycogen phosphorylase
   Glycogen + phosphate => D-Glucose 1-phosphate  (cytosol)
   Genes: g.24613.CDS.598

8. Isomaltose 6-alpha-D-glucanohydrolase
   H2O + Isomaltose, Brachiose => 2 D-glucose  (cytosol)
   Genes: g.24613.CDS.706

9. maltose-6-phosphate hydrolase
   H2O + Maltose 6-phosphate => D-Glucose 6-phosphate + D-glucose  (cytosol)

10. Maltodextrin glucosidase (maltoheptaose), EC 3.2.1.20
   H2O + maltoheptaose => D-glucose + Maltohexaose  (cytosol)
   Genes: g.24613.CDS.706

11. Maltodextrin glucosidase (maltohexaose), EC 3.2.1.20
   H2O + Maltohexaose => D-glucose + maltopentaose  (cytosol)
   Genes: g.24613.CDS.706

12. Maltodextrin glucosidase (maltopentaose), EC 3.2.1.20, 3.2.1.74
   H2O + maltopentaose => D-glucose + Maltotetraose  (cytosol)
   Genes: g.24613.CDS.706

13. Maltodextrin glucosidase (maltotetraose)
   H2O + Maltotetraose => D-glucose + maltotriose  (cytosol)
   Genes: g.24613.CDS.706

14. Maltodextrin Glucosidase (Maltotriose), EC 3.2.1.20
   H2O + maltotriose => D-glucose + Maltose  (cytosol)
   Genes: g.24613.CDS.706

15. Alpha-Glucosidase, EC 3.2.1.20
   H2O + Maltose => 2 D-glucose  (cytosol)
   Genes: g.24613.CDS.706 or g.24613.CDS.955

16. maltose O-acetyltransferase, EC 2.3.1.79
   Acetyl-CoA + Maltose <=> Acetyl-maltose + CoA  (cytosol)
   Genes: g.24613.CDS.57

17. trehalose-6-phosphate hydrolase, EC 3.2.1.122, 3.2.1.93
   H2O + alpha,alpha-Trehalose 6-phosphate => D-Glucose 6-phosphate + D-glucose  (cytosol)
   Genes: g.24613.CDS.832